Taurine and hypotaurine metabolism in Oceanobacillus iheyensis (strain DSM 14371 / JCM 11309 / KCTC 3954 / HTE831)
Subsystem of Path2Models BMID000000140935, a genome-scale metabolic model of Oceanobacillus iheyensis (strain DSM 14371 / JCM 11309 / KCTC 3954 / HTE831). It holds 5 reactions and 16 genes.
The model assigns no subsystems; reactions are grouped by the KEGG pathway of their KEGG reaction, so a group may be only a fragment of its pathway. Arrows are two-way because the pipeline did not curate directions.

reaction | equation | compartment | EC | gene rule | PMID
MNXR621_i: L-Alanine:NAD+ oxidoreductase (deaminating) | H2O + L-alanine zwitterion + NAD(+) ⇌ H(+) + NADH(2-) + NH4(+) + pyruvate | intracellular | 1.4.1.1 | OB2188 or OB3225 or MetaCyc_GI2A_2269_MONOMER or MetaCyc_GI2A_3307_MONOMER | -
MNXR32818_i: L-glutamate:NAD+ oxidoreductase (deaminating) | H2O + NAD(+) + L-glutamate ⇌ H(+) + NADH(2-) + NH4(+) + 2-oxoglutarate | intracellular | 1.4.1.2, 1.4.1.3, 1.4.1.4 | OB1810 or OB1760 or OB3098 or OB3099 or MetaCyc_GI2A_1887_MONOMER | -
MNXR4502_i: acetyl-CoA:phosphate acetyltransferase | CoA + acetyl phosphate(2-) ⇌ acetyl-CoA(4-) + phosphate | intracellular | 2.3.1.8 | OB3022 or MetaCyc_GI2A_3111_MONOMER | -
MNXR59275_i: (5-L-glutamyl)-peptide:taurine 5-glutamyltransferase | taurine + (5-L-Glutamyl)-peptide ⇌ a peptide + 5-Glutamyl-taurine | intracellular | 2.3.2.2 | OB0203 or OB1303 or OB3267 | -
MNXR390_i: ATP:acetate phosphotransferase | acetyl phosphate(2-) + ADP ⇌ acetate + ATP | intracellular | 2.7.2.1, 2.7.2.15 | OB2191 or MetaCyc_GI2A_2272_MONOMER | -

Genes: OB2188, OB3225, MetaCyc_GI2A_2269_MONOMER, MetaCyc_GI2A_3307_MONOMER, OB1810, OB1760, OB3098, OB3099, MetaCyc_GI2A_1887_MONOMER, OB3022, MetaCyc_GI2A_3111_MONOMER, OB0203, OB1303, OB3267, OB2191, MetaCyc_GI2A_2272_MONOMER